Caprolactam degradation in Ilumatobacter coccineum YM16-304
Subsystem of Path2Models BMID000000142181, a genome-scale metabolic model of Ilumatobacter coccineum YM16-304. It holds 4 reactions and 14 genes.
The model assigns no subsystems; reactions are grouped by the KEGG pathway of their KEGG reaction, so a group may be only a fragment of its pathway. Arrows are two-way because the pipeline did not curate directions.

1. (3S)-3-hydroxyacyl-CoA hydro-lyase (MNXR60329_i), EC 4.2.1.17
   H2O + 2,3-didehydroadipoyl-CoA ⇌ 3-hydroxyadipyl-CoA  (intracellular)
   Genes: YM304_00960 or YM304_09570 or YM304_11240 or YM304_12250 or YM304_17110 or YM304_22660 or YM304_30720 or YM304_33510 or YM304_36910

2. (S)-3-hydroxyacyl-CoA:NAD+ oxidoreductase (MNXR60328_i), EC 1.1.1.157, 1.1.1.35
   H(+) + NADH(2-) + 3-oxoadipyl-CoA(5-) ⇌ 3-hydroxyadipyl-CoA + NAD(+)  (intracellular)
   Genes: YM304_30610 or YM304_38120

3. cyclohexanol:NAD+ oxidoreductase (MNXR6902_i), EC 1.1.1.1, 1.1.1.163, 1.1.1.243, 1.1.1.245, 1.1.1.90
   H(+) + NADH(2-) + cyclohexanone ⇌ cyclohexanol + NAD(+)  (intracellular)
   Genes: YM304_17650 or YM304_31500

4. epsilon-Caprolactone lactonohydrolase (MNXR15422_i), EC 3.1.1.-, 3.1.1.17
   H2O + hexano-6-lactone ⇌ H(+) + 6-hydroxyhexanoate  (intracellular)
   Genes: YM304_16460